GlycolysisGluconeogenesis in Saccharomyces cerevisiae S288C
Subsystem of iMM904_peroxisome_fbc2 (silicolife/yeastchassis), a genome-scale metabolic model of Saccharomyces cerevisiae S288C. It holds 22 reactions and 29 genes.

1. enolase, EC 4.2.1.11
   D Glycerate 2 phosphate ⇌ H2O + Phosphoenolpyruvate  (cytosol)
   Genes: ENO1 or ENO2 or ERR3 or ERR1 or ERR2

2. pyruvate kinase, EC 2.7.1.40
   ADP + H + Phosphoenolpyruvate → ATP + Pyruvate  (cytosol)
   Genes: CDC19 or PYK2

3. D Fructose 1 phosphate D glyceraldehyde 3 phosphate lyase, EC 4.1.2.13
   D Fructose 1 phosphate ⇌ Dihydroxyacetone phosphate + D Glyceraldehyde  (cytosol)
   Genes: FBA1

4. fructose bisphosphate aldolase, EC 4.1.2.13
   D Fructose 1 6 bisphosphate ⇌ Dihydroxyacetone phosphate + Glyceraldehyde 3 phosphate  (cytosol)
   Genes: FBA1

5. Sedoheptulose 1 7 bisphosphate D glyceraldehyde 3 phosphate lyase, EC 4.1.2.13
   Sedoheptulose 1 7 bisphosphate ⇌ Dihydroxyacetone phosphate + D Erythrose 4 phosphate  (cytosol)
   Genes: FBA1

6. triose phosphate isomerase, EC 5.3.1.1
   Dihydroxyacetone phosphate ⇌ Glyceraldehyde 3 phosphate  (cytosol)
   Genes: TPI1

7. glyceraldehyde 3 phosphate dehydrogenase, EC 1.2.1.12
   Glyceraldehyde 3 phosphate + NAD+ + Phosphate ⇌ 3 Phospho D glyceroyl phosphate + H + Nicotinamide adenine dinucleotide reduced  (cytosol)
   Genes: TDH3 or TDH1 or TDH2

8. Diphosphoglyceromutase, EC 5.4.2.4
   3 Phospho D glyceroyl phosphate ⇌ 2 3 Disphospho D glycerate + H  (cytosol)
   Genes: GPM1

9. phosphoglycerate kinase, EC 2.7.2.3
   3 Phospho D glycerate + ATP ⇌ 3 Phospho D glyceroyl phosphate + ADP  (cytosol)
   Genes: PGK1

10. Glucokinase, EC 2.7.1.2
   ATP + D Glucose → ADP + beta D glucose 6 phosphate + H  (cytosol)
   Genes: GLK1

11. Glucose 6 phosphate isomerase, EC 5.3.1.9
   D Glucose 6 phosphate ⇌ beta D glucose 6 phosphate  (cytosol)
   Genes: PGI1

12. Glucose 6 phosphate isomerase, EC 5.3.1.9
   beta D glucose 6 phosphate ⇌ D Fructose 6 phosphate  (cytosol)
   Genes: PGI1

13. phosphofructokinase, EC 2.7.1.11
   ATP + D Fructose 6 phosphate → ADP + D Fructose 1 6 bisphosphate + H  (cytosol)
   Genes: PFK1 and PFK2

14. glucose 6 phosphate isomerase, EC 5.3.1.9
   D Glucose 6 phosphate ⇌ D Fructose 6 phosphate  (cytosol)
   Genes: PGI1

15. hexokinase D glucoseATP, EC 2.7.1.1
   ATP + D Glucose → ADP + D Glucose 6 phosphate + H  (cytosol)
   Genes: GLK1 or HXK1 or HXK2

16. hexokinase D mannoseATP, EC 2.7.1.7
   ATP + D Mannose → ADP + H + D Mannose 6 phosphate  (cytosol)
   Genes: HXK1 or HXK2

17. hexokinase D fructoseATP, EC 2.7.1.1
   ATP + D Fructose → ADP + D Fructose 6 phosphate + H  (cytosol)
   Genes: HXK1 or HXK2

18. pyruvate dehydrogenase dihydrolipoamide dehydrogenase, EC 1.8.1.4
   Dihydrolipoamide + NAD+ → H + Lipoamide + Nicotinamide adenine dinucleotide reduced  (mitochondria)
   Genes: KGD2 and LPD1 and KGD1

19. pyruvate dehydrogenase, EC 1.2.4.1
   CoA + NAD+ + Pyruvate → Acetyl CoA + CO2 + Nicotinamide adenine dinucleotide reduced  (mitochondria)
   Genes: PDB1 and PDA1 and LPD1 and PDX1 and LAT1

20. Phosphofructokinase, EC 2.7.1.11
   ATP + D Tagatose 6 phosphate → ADP + H + D Tagatose 1 6 biphosphate  (cytosol)
   Genes: PFK1 and PFK2

21. phosphofructokinase s7p, EC 2.7.1.11
   ATP + Sedoheptulose 7 phosphate → ADP + H + Sedoheptulose 1 7 bisphosphate  (cytosol)
   Genes: PFK1 and PFK2

22. phosphoglycerate mutase, EC 5.4.2.1
   D Glycerate 2 phosphate ⇌ 3 Phospho D glycerate  (cytosol)
   Genes: GPM2 or GPM1 or GPM3

Genes: GPM1, ENO1, ENO2, ERR3, ERR1, ERR2, FBA1, PGI1, TDH3, TDH1, TDH2, GLK1, HXK1, HXK2, KGD2, LPD1, KGD1, PDB1, PDA1, PDX1, LAT1, PFK1, PFK2, PGK1, GPM2, GPM3, CDC19, PYK2, TPI1